One subsystem of EMBL GEMs Rhodococcus fascians D188, a genome-scale metabolic model of Rhodococcus fascians D188: 5 reactions and 4 genes.
The model file names no subsystems; reactions are grouped by the subsystem or pathway that their identifiers have in BiGG, VMH, KEGG or MetaCyc, so a group may be only a fragment of its pathway.

reaction | equation | compartment | EC | gene rule | PMID
3-hydroxyacyl-CoA dehydratase (3-hydroxyisobutyryl-CoA) (mitochondria) | H2O + 2-Methylprop-2-enoyl-CoA -> (S)-3-Hydroxyisobutyryl-CoA | cytosol | 4.2.1.17 | - | -
2 Methylprop 2 enoyl CoA  2 Methylbut 2 enoyl CoA | H2O + Trans-2-Methylbut-2-enoyl-CoA <-> (S)-3-Hydroxy-2-methylbutyryl-CoA | cytosol | 4.2.1.17 | WP_032384171.1 or WP_052054792.1 | -
3 hydroxyacyl CoA dehydrogenase  2 Methylacetoacetyl CoA | NAD+ + (S)-3-Hydroxy-2-methylbutyryl-CoA <-> H+ + NADH + 2-Methyl-3-acetoacetyl-CoA | cytosol | 1.1.1.35 | - | -
2-Methylacetyl-CoA thiolase | CoA + 2-Methyl-3-acetoacetyl-CoA -> Acetyl-CoA + Propanoyl-CoA | cytosol | 2.3.1.9 | WP_032382739.1 or J2S65_RS13305 [WP_032383529_1] | -
2-oxoisovalerate dehydrogenase (acylating; 3-methyl-2-oxopentanoate) | (S)-3-Methyl-2-oxopentanoate + CoA + NAD+ -> CO2 + NADH + 2-Methylbutanoyl-CoA | cytosol | 1.2.1.25 | - | -

Subsystem: Valine, leucine and isoleucine degradation